One subsystem of AGORA2 Prevotella timonensis CRIS 5C B1, a genome-scale metabolic model of Prevotella timonensis CRIS 5C B1, version 2.01: 18 reactions and 3 genes.
Reactions are grouped by the subsystem they have in other AGORA2 strains.

- L-alanyl-L-aspartate + H2O <=> L-alanine + L-aspartate in the cytoplasm. Hydrolysis of L-alanyl-L-aspartate (EC 3.4.11.23), encoded by g.2933.peg.102 or g.2933.peg.1569 or g.2933.peg.1060.
- L-alanyl-L-glutamine + H2O <=> L-alanine + L-glutamine in the cytoplasm. Hydrolysis of L-alanyl-L-glutamine (EC 3.4.11.23), encoded by g.2933.peg.102 or g.2933.peg.1060 or g.2933.peg.1569.
- L-alanyl-L-glutamate + H2O <=> L-alanine + L-glutamate in the cytoplasm. Hydrolysis of L-alanyl-L-glutamate (EC 3.4.11.23), encoded by g.2933.peg.102 or g.2933.peg.1569 or g.2933.peg.1060.
- L-alanylglycine + H2O <=> L-alanine + Glycine in the cytoplasm. Hydrolysis of L-alanylglycine (EC 3.4.11.23), encoded by g.2933.peg.102 or g.2933.peg.1060 or g.2933.peg.1569.
- L-alanyl-L-histidine + H2O <=> L-alanine + L-histidine in the cytoplasm. Hydrolysis of L-alanyl-L-histidine (EC 3.4.11.23), encoded by g.2933.peg.102 or g.2933.peg.1060 or g.2933.peg.1569.
- L-alanyl-L-leucine + H2O <=> L-alanine + L-leucine in the cytoplasm. Hydrolysis of L-alanyl-L-leucine (EC 3.4.11.23), encoded by g.2933.peg.102 or g.2933.peg.1569 or g.2933.peg.1060.
- L-alanyl-L-threonine + H2O <=> L-alanine + L-threonine in the cytoplasm. Hydrolysis of L-alanyl-L-threonine (EC 3.4.11.23), encoded by g.2933.peg.102 or g.2933.peg.1569 or g.2933.peg.1060.
- H2O + L-methionyl-L-alanine <=> L-alanine + L-methionine in the cytoplasm. Hydrolysis of L-methionyl-L-alanine (EC 3.4.11.23), encoded by g.2933.peg.102 or g.2933.peg.1060 or g.2933.peg.1569.
- Glycyl-L-methionine + H2O <=> Glycine + L-methionine in the cytoplasm. Hydrolysis of Glycyl-L-methionine (EC 3.4.11.23), encoded by g.2933.peg.102 or g.2933.peg.1060 or g.2933.peg.1569.
- Glycyl-L-asparagine + H2O <=> L-asparagine + Glycine in the cytoplasm. Hydrolysis of Glycyl-L-asparagine (EC 3.4.11.23), encoded by g.2933.peg.102 or g.2933.peg.1060 or g.2933.peg.1569.
- Glycyl-L-aspartate + H2O <=> L-aspartate + Glycine in the cytoplasm. Hydrolysis of Glycyl-L-aspartate (EC 3.4.11.23), encoded by g.2933.peg.102 or g.2933.peg.1060 or g.2933.peg.1569.
- Glycyl-L-glutamine + H2O <=> L-glutamine + Glycine in the cytoplasm. Hydrolysis of Glycyl-L-glutamine (EC 3.4.11.23), encoded by g.2933.peg.102 or g.2933.peg.1569 or g.2933.peg.1060.
- Glycyl-L-glutamate + H2O <=> L-glutamate + Glycine in the cytoplasm. Hydrolysis of Glycyl-L-glutamate (EC 3.4.11.23), encoded by g.2933.peg.102 or g.2933.peg.1569 or g.2933.peg.1060.
- Glycylleucine + H2O <=> Glycine + L-leucine in the cytoplasm. Hydrolysis of Glycylleucine (EC 3.4.11.2), encoded by g.2933.peg.102 or g.2933.peg.1060 or g.2933.peg.1569.
- Glycylphenylalanine + H2O <=> Glycine + L-phenylalanine in the cytoplasm. Hydrolysis of Glycylphenylalanine (EC 3.4.11.2), encoded by g.2933.peg.102 or g.2933.peg.1569 or g.2933.peg.1060.
- Glycylproline + H2O <=> Glycine + L-proline in the cytoplasm. Hydrolysis of Prolylglycine (EC 3.4.13.18), encoded by g.2933.peg.102 or g.2933.peg.1569 or g.2933.peg.1060.
- Glycyl-L-tyrosine + H2O <=> Glycine + L-tyrosine in the cytoplasm. Hydrolysis of Glycyl-L-tyrosine (EC 3.4.11.23), encoded by g.2933.peg.102 or g.2933.peg.1569 or g.2933.peg.1060.
- Gly-Cys + H2O => L-cysteine + Glycine in the cytoplasm. Gly-Cys aminopeptidase, encoded by g.2933.peg.102 or g.2933.peg.1060 or g.2933.peg.1569.

Subsystem: Peptide metabolism